SRR9275499.asm1 (Gibbons-Lab/2021_microbiome_course_data): Nucleotide Salvage Pathway
Organism: an organism or community that the file does not name
83 reactions and 45 genes.
The model file names no subsystems; reactions are grouped by the subsystem or pathway that their identifiers have in BiGG, VMH, KEGG or MetaCyc, so a group may be only a fragment of its pathway.

- Adenine + H2O + H+ -> Hypoxanthine + Ammonium in the cytosol. Adenine deaminase (EC 3.5.4.2), encoded by k141_60_95.
- Hypoxanthine + 5-Phospho-alpha-D-ribose 1-diphosphate -> IMP + Diphosphate in the cytosol. Hypoxanthine phosphoribosyltransferase (Hypoxanthine) (EC 2.4.2.8), encoded by k141_98_275.
- Inosine + Phosphate <-> Hypoxanthine + Alpha-D-Ribose 1-phosphate in the cytosol. Purine-nucleoside phosphorylase (Inosine) (EC 2.4.2.1, 2.4.2.15), no gene assigned.
- Deoxyinosine + Phosphate <-> 2-Deoxy-D-ribose 1-phosphate + Hypoxanthine in the cytosol. Purine-nucleoside phosphorylase (Deoxyinosine) (EC 2.4.2.1, 2.4.2.4), no gene assigned.
- Phosphate + Thymidine <-> 2-Deoxy-D-ribose 1-phosphate + Thymine in the cytosol. Thymidine phosphorylase (EC 2.4.2.2, 2.4.2.4), no gene assigned.
- Phosphate + Uridine <-> Alpha-D-Ribose 1-phosphate + Uracil in the cytosol. Pyrimidine-nucleoside phosphorylase (uracil) (EC 2.4.2.2, 2.4.2.3), no gene assigned.
- 5,6-dihydrouracil + NAD+ <-> H+ + NADH + Uracil in the cytosol. Dihydrouracil dehydrogenase (NAD) (EC 1.3.1.1), encoded by k141_76_4.
- 5-Phospho-alpha-D-ribose 1-diphosphate + Uracil -> Diphosphate + UMP in the cytosol. Uracil phosphoribosyltransferase (EC 2.4.2.9), encoded by k141_94_31.
- ATP + UMP <-> ADP + UDP in the cytosol. UMP kinase (EC 2.7.4.14, 2.7.4.22, 2.7.4.4), encoded by k141_52_5 or k141_96_41 or (k141_52_5 and k141_96_41).
- AMP + ATP <-> 2 ADP in the cytosol. Adenylate kinase (EC 2.7.4.3), encoded by k141_87_71.
- AMP + GTP <-> ADP + GDP in the cytosol. Adentylate kinase (GTP) (EC 2.7.4.10, 2.7.4.4), encoded by k141_87_71.
- ATP -> CAMP + Diphosphate in the cytosol. Adenylate cyclase (EC 4.6.1.1), encoded by k141_54_4.
- CAMP + H2O -> AMP + H+ in the cytosol. 3',5'-cyclic-nucleotide phosphodiesterase (EC 3.1.4.17, 3.1.4.53), no gene assigned.
- Adenosine + ATP -> ADP + AMP + H+ in the cytosol. Adenosine kinase (EC 2.7.1.20, 2.7.1.74), encoded by k141_87_71.
- ADPribose + H2O -> AMP + 2 H+ + Alpha-D-Ribose 5-phosphate in the cytosol. ADPribose diphosphatase (EC 3.6.1.13), encoded by k141_14_33 or k141_97_14.
- Adenine + 5-Phospho-alpha-D-ribose 1-diphosphate -> AMP + Diphosphate in the cytosol. Adenine phosphoribosyltransferase (EC 2.4.2.7, 2.4.2.8), encoded by k141_52_13 or k141_98_275.
- 2 ATP + H+ -> P1,P4-Bis(5'-adenosyl) tetraphosphate + Diphosphate in the cytosol. Ap4A synthetase (EC 2.7.7), encoded by k141_98_304.
- P1,P4-Bis(5'-adenosyl) tetraphosphate + H2O -> 2 ADP + 2 H+ in the cytosol. Ap4A hydrolase (EC 3.6.1.41), no gene assigned.
- ATP + H2O + H+ -> ITP + Ammonium in the cytosol. ATP amine hydrolysis (spontaneous) (EC 3.5.4.17, 3.5.4.18), spontaneous (no gene).
- AMP + ITP <-> ADP + IDP in the cytosol. Adentylate kinase (ITP), encoded by k141_87_71.
- H2O + ITP -> H+ + IMP + Diphosphate in the cytosol. Nucleoside triphosphate pyrophosphorylase (itp) (EC 3.6.1.-, 3.6.1.8, 3.6.1.9), encoded by k141_26_3 or k141_66_39.
- Cytosine + H2O + H+ -> Ammonium + Uracil in the cytosol. Cytosine deaminase (EC 3.5.4.1), encoded by k141_65_46 or k141_98_120.
- ATP + CMP <-> ADP + CDP in the cytosol. Cytidylate kinase (CMP) (EC 2.7.4.14, 2.7.4.25), encoded by k141_52_5.
- ATP + CDP <-> ADP + CTP in the cytosol. Nucleoside-diphosphate kinase (ATP:CDP) (EC 2.7.4.6), encoded by k141_87_71.
- CTP + H2O -> CDP + H+ + Phosphate in the cytosol. Nucleoside-triphosphatase (CTP) (EC 3.6.1.15, 3.6.1.5), encoded by k141_26_2.
- CDP + H+ + Phosphoenolpyruvate -> CTP + Pyruvate in the cytosol. Pyruvate kinase(4) (EC 2.7.1.40), encoded by k141_97_15.
- CTP + H2O -> CMP + H+ + Diphosphate in the cytosol. Nucleoside triphosphate pyrophosphorylase (ctp) (EC 3.6.1.65, 3.6.1.8, 3.6.1.9), encoded by k141_21_12 or k141_60_90.
- CTP + Reduced thioredoxin -> DCTP + H2O + Oxidized thioredoxin in the cytosol. Ribonucleoside triphosphate reductase  CTP (EC 1.17.4.2), encoded by k141_53_14 or k141_98_194 or (k141_98_193 and k141_98_194).
- DCTP + H2O + H+ -> DUTP + Ammonium in the cytosol. DCTP deaminase (EC 3.5.4.13), encoded by k141_65_42.
- DUTP + H2O -> DUMP + H+ + Diphosphate in the cytosol. DUTP diphosphatase (EC 3.6.1.-, 3.6.1.23, 3.6.1.9), encoded by k141_26_3 or k141_60_2 or k141_66_39.
- DUMP + 5,10-Methylenetetrahydrofolate -> 7,8-Dihydrofolate + DTMP in the cytosol. Thymidylate synthase (EC 2.1.1.45), encoded by k141_98_292.
- ATP + DTMP <-> ADP + DTDP in the cytosol. DTMP kinase (EC 2.7.4.12, 2.7.4.13, 2.7.4.9), encoded by k141_91_11.
- ATP + DTDP <-> ADP + DTTP in the cytosol. Nucleoside-diphosphate kinase (ATP:dTDP) (EC 2.7.4.6), encoded by k141_87_71.
- ATP + DUMP <-> ADP + DUDP in the cytosol. Uridylate kinase (dUMP) (EC 2.7.4.13, 2.7.4.4, 2.7.4.9), encoded by k141_52_5 or k141_91_11 or k141_96_41.
- ATP + DUDP <-> ADP + DUTP in the cytosol. Nucleoside-diphosphate kinase (ATP:dUDP) (EC 2.7.4.6), encoded by k141_87_71.
- ATP + DCDP <-> ADP + DCTP in the cytosol. Nucleoside-diphosphate kinase (ATP:dCDP) (EC 2.7.4.6), encoded by k141_87_71.
- DCTP + H2O -> DCMP + H+ + Diphosphate in the cytosol. Nucleoside triphosphate pyrophosphorylase (dctp) (EC 3.6.1.12, 3.6.1.65, 3.6.1.9), encoded by k141_21_12 or k141_60_90.
- ATP + DCMP <-> ADP + DCDP in the cytosol. Cytidylate kinase (dCMP) (EC 2.7.4.13, 2.7.4.14, 2.7.4.25), encoded by k141_52_5.
- CTP + Flavodoxin (reduced) - obsolete -> DCTP + Flavodoxin (oxidized) - obsolete + H2O in the cytosol. Ribonucleoside-triphosphate reductase (CTP) (flavodoxin), encoded by k141_98_194 or (k141_98_193 and k141_98_194).
- CDP + Reduced thioredoxin -> DCDP + H2O + Oxidized thioredoxin in the cytosol. Ribonucleoside-diphosphate reductase (CDP) (EC 1.17.4.1), encoded by k141_53_14 or k141_65_26 or (k141_53_14 and k141_65_26) or (k141_65_26 and k141_65_28) or (k141_65_25 and k141_65_26 and k141_65_28).
- CDP + Glutaredoxin (reduced) -> DCDP + Glutaredoxin (oxidized) + H2O in the cytosol. Ribonucleoside-diphosphate reductase (CDP) (glutaredoxin), encoded by k141_65_26 and k141_65_28.
- ATP + DAMP <-> ADP + DADP in the cytosol. Deoxyadenylate kinase (EC 2.7.4.11, 2.7.4.13, 2.7.4.3), encoded by k141_87_71.
- ATP + DADP <-> ADP + DATP in the cytosol. Nucleoside-diphosphate kinase (ATP:dADP) (EC 2.7.4.6), encoded by k141_87_71.
- DATP + H2O + H+ -> DITP(4-) + Ammonium in the cytosol. DATP amine hydrolysis (spontaneous), spontaneous (no gene).
- DITP(4-) + H2O -> DIMP C10H12N4O7P + H+ + Diphosphate in the cytosol. Nucleoside triphosphate pyrophosphorylase (ditp) (EC 3.6.1.-, 3.6.1.66), encoded by k141_26_3 or k141_66_39.
- DIMP C10H12N4O7P + H2O -> Deoxyinosine + Phosphate in the cytosol. 5'-nucleotidase (dIMP), no gene assigned.
- 2 GTP -> Cyclic diguanosine monophosphate + 2 Diphosphate in the cytosol. Diguanylate cyclase, encoded by k141_41_33 or k141_41_34 or k141_98_100 or k141_98_94.
- GTP + 2 H2O -> GMP + 2 H+ + 2 Phosphate in the cytosol. GTP diphosphohydrolase (EC 3.6.1.5), encoded by k141_60_1.
- ATP + GMP <-> ADP + GDP in the cytosol. Guanylate kinase (GMP:ATP) (EC 2.7.4.8), encoded by k141_98_60.
- GTP + H2O + H+ -> Ammonium + XTP in the cytosol. GTP amine hydrolysis (spontaneous), spontaneous (no gene).
- H2O + XTP -> H+ + Diphosphate + Xanthosine 5'-phosphate in the cytosol. Nucleoside triphosphate pyrophosphorylase (xtp) (EC 3.6.1.-, 3.6.1.66), encoded by k141_26_3 or k141_66_39.
- Guanine + H2O + H+ -> Ammonium + Xanthine in the cytosol. Guanine deaminase (EC 3.5.4.3), encoded by k141_65_46.
- 5-Phospho-alpha-D-ribose 1-diphosphate + Xanthine -> Diphosphate + Xanthosine 5'-phosphate in the cytosol. Xanthine phosphoribosyltransferase (EC 2.4.2.22, 2.4.2.8), encoded by k141_66_188 or k141_98_275.
- Guanine + 5-Phospho-alpha-D-ribose 1-diphosphate -> GMP + Diphosphate in the cytosol. Guanine phosphoribosyltransferase (EC 2.4.2.22, 2.4.2.7, 2.4.2.8), encoded by k141_52_13 or k141_98_275.
- H2O + Inosine -> Hypoxanthine + D-Ribose in the cytosol. Inosine hydrolase (EC 3.2.2.1, 3.2.2.2, 3.2.2.8), encoded by k141_41_25 or k141_98_30.
- 5-Phosphoguanylyl(3->5)guanosine + H2O -> 2 GMP + H+ in the cytosol. Linear diguanylate phosphodiesterase, no gene assigned.
- ATP + GDP <-> ADP + GTP in the cytosol. Nucleoside-diphosphate kinase (ATP:GDP) (EC 2.7.4.6), encoded by k141_87_71.
- ATP + UDP <-> ADP + UTP in the cytosol. Nucleoside-diphosphate kinase (ATP:UDP) (EC 2.7.4.6), encoded by k141_87_71.
- H2O + UTP -> H+ + Diphosphate + UMP in the cytosol. Nucleoside triphosphate pyrophosphorylase (utp) (EC 3.6.1.8, 3.6.1.9), encoded by k141_26_3 or k141_66_39.
- Reduced thioredoxin + UTP -> DUTP + H2O + Oxidized thioredoxin in the cytosol. Ribonucleoside triphosphate reductase  UTP (EC 1.17.4.2), encoded by k141_53_14 or k141_98_194 or (k141_98_193 and k141_98_194).
- Flavodoxin (reduced) - obsolete + UTP -> DUTP + Flavodoxin (oxidized) - obsolete + H2O in the cytosol. Ribonucleoside-triphosphate reductase (UTP) (flavodoxin), encoded by k141_98_194 or (k141_98_193 and k141_98_194).
- ATP + H+ + Nicotinate D-ribonucleotide <-> Deamino-NAD+ + Diphosphate in the cytosol. Nicotinate-nucleotide adenylyltransferase (EC 2.7.7.1, 2.7.7.18), encoded by k141_97_56.
- GTP + H2O -> GDP + H+ + Phosphate in the cytosol. Nucleoside-triphosphatase (GTP) (EC 3.6.1.15, 3.6.1.5, 3.6.5.1, 3.6.5.2, 3.6.5.3, 3.6.5.4, 3.6.5.5, 3.6.5.6), encoded by k141_60_126 or k141_87_87 or k141_97_121 or (k141_97_120 and k141_97_121).
- GTP + H2O -> GMP + H+ + Diphosphate in the cytosol. Nucleoside triphosphate pyrophosphorylase (gtp) (EC 3.6.1.-, 3.6.1.8, 3.6.1.9), encoded by k141_21_12 or k141_26_3 or k141_65_26 or k141_66_39.
- GTP + H2O -> Guanosine + Inorganic triphosphate in the cytosol. Nucleoside triphosphate tripolyhydrolase, encoded by k141_97_174.
- H+ + Phosphoenolpyruvate + UDP -> Pyruvate + UTP in the cytosol. Pyruvate kinase(2) (EC 2.7.1.40), encoded by k141_97_15.
- GDP + H+ + Phosphoenolpyruvate -> GTP + Pyruvate in the cytosol. Pyruvate kinase(3) (EC 2.7.1.40), encoded by k141_97_15.
- ADP + Reduced thioredoxin -> DADP + H2O + Oxidized thioredoxin in the cytosol. Ribonucleoside-diphosphate reductase (ADP) (EC 1.17.4.1), encoded by k141_53_14 or k141_65_26 or (k141_53_14 and k141_65_26) or (k141_65_26 and k141_65_28) or (k141_65_25 and k141_65_26 and k141_65_28).
- ADP + Glutaredoxin (reduced) -> DADP + Glutaredoxin (oxidized) + H2O in the cytosol. Ribonucleoside-diphosphate reductase (ADP) (glutaredoxin), encoded by k141_65_26 and k141_65_28.
- GDP + Reduced thioredoxin -> DGDP + H2O + Oxidized thioredoxin in the cytosol. Ribonucleoside-diphosphate reductase (GDP) (EC 1.17.4.1), encoded by k141_53_14 or k141_65_26 or (k141_53_14 and k141_65_26) or (k141_65_26 and k141_65_28) or (k141_65_25 and k141_65_26 and k141_65_28).
- ATP + DGMP <-> ADP + DGDP in the cytosol. Deoxyguanylate kinase (dGMP:ATP) (EC 2.7.4.12, 2.7.4.13, 2.7.4.8), encoded by k141_98_60.
- ATP + DGDP <-> ADP + DGTP in the cytosol. Nucleoside-diphosphate kinase (ATP:dGDP) (EC 2.7.4.6), encoded by k141_87_71.
- DGTP + H2O -> DGMP + H+ + Diphosphate in the cytosol. Nucleoside triphosphate pyrophosphorylase (dgtp) (EC 3.6.1.-, 3.6.1.19, 3.6.1.9), encoded by k141_21_12 or k141_26_3 or k141_66_39.
- DGTP + H2O -> Deoxyguanosine + Inorganic triphosphate in the cytosol. Nucleoside triphosphate tripolyhydrolase (EC 3.1.5.1), encoded by k141_97_174.
- GDP + Glutaredoxin (reduced) -> DGDP + Glutaredoxin (oxidized) + H2O in the cytosol. Ribonucleoside-diphosphate reductase (GDP) (glutaredoxin), encoded by k141_65_26 and k141_65_28.
- Reduced thioredoxin + UDP -> DUDP + H2O + Oxidized thioredoxin in the cytosol. Ribonucleoside-diphosphate reductase (UDP) (EC 1.17.4.1), encoded by k141_53_14 or k141_65_26 or (k141_53_14 and k141_65_26) or (k141_65_26 and k141_65_28) or (k141_65_25 and k141_65_26 and k141_65_28).
- Glutaredoxin (reduced) + UDP -> DUDP + Glutaredoxin (oxidized) + H2O in the cytosol. Ribonucleoside-diphosphate reductase (UDP) (glutaredoxin), encoded by k141_65_26 and k141_65_28.
- ATP + Reduced thioredoxin -> DATP + H2O + Oxidized thioredoxin in the cytosol. Ribonucleoside triphosphate reductase  ATP (EC 1.17.4.2), encoded by k141_53_14 or k141_98_194 or (k141_98_193 and k141_98_194).
- ATP + Flavodoxin (reduced) - obsolete -> DATP + Flavodoxin (oxidized) - obsolete + H2O in the cytosol. Ribonucleoside-triphosphate reductase (ATP) (flavodoxin), encoded by k141_98_194 or (k141_98_193 and k141_98_194).
- GTP + Reduced thioredoxin -> DGTP + H2O + Oxidized thioredoxin in the cytosol. Ribonucleoside triphosphate reductase  GTP (EC 1.17.4.2), encoded by k141_53_14 or k141_98_194 or (k141_98_193 and k141_98_194).
- Flavodoxin (reduced) - obsolete + GTP -> DGTP + Flavodoxin (oxidized) - obsolete + H2O in the cytosol. Ribonucleoside-triphosphate reductase (GTP) (flavodoxin), encoded by k141_98_194 or (k141_98_193 and k141_98_194).
- ATP + Thymidine -> ADP + DTMP + H+ in the cytosol. Thymidine kinase (ATP:thymidine) (EC 2.7.1.145, 2.7.1.21), encoded by k141_91_11.
- H2O + Xanthosine -> D-Ribose + Xanthine in the cytosol. Xanthosine hydrolase (EC 3.2.2.1), encoded by k141_98_30.